One subsystem of Model Exported from COBRA Toolbox (hongzhonglu/yeast_GEM_multi_omics_analysis), a genome-scale metabolic model of Saccharomyces cerevisiae S288C: 10 reactions and 2 genes.

1. Methionine aminopeptidase 2 (MAP 2) (MetAP 2) (EC 3.4.11.18) (Peptidase M)
   H2O + Met-Ala ⇌ L-methionine + L-alanine  (cytoplasm)
   Genes: MAP2 or MAP1
   Note: added after new annotation (PR #142)

2. dipeptidase
   H2O + Gly-Met → L-methionine + L-glycine  (cytoplasm)

3. dipeptidase
   H2O + Ala-Asp → L-aspartate + L-alanine  (cytoplasm)

4. L-alanyl-gamma-L-glutamate peptidase
   H2O + Ala-Glu → L-glutamate + L-alanine  (cytoplasm)

5. cytosol nonspecific dipeptidase
   H2O + Ala-Gln → L-glutamine + L-alanine  (cytoplasm)

6. Cytosol non-specific dipeptidase
   H2O + Ala-His → L-histidine + L-alanine  (cytoplasm)

7. Cytosol non-specific dipeptidase
   H2O + Ala-Thr → L-alanine + L-threonine  (cytoplasm)

8. Cytosol non-specific dipeptidase
   H2O + Gly-Asn → L-asparagine + L-glycine  (cytoplasm)

9. Cytosol non-specific dipeptidase
   H2O + Gly-Gln → L-glutamine + L-glycine  (cytoplasm)

10. cytosol nonspecific dipeptidase
   H2O + Gly-Glu → L-glutamate + L-glycine  (cytoplasm)

Genes: MAP2, MAP1

Subsystem: Dipeptidases